A KEGG organism pathway
Organism: Bacillus subtilis subsp. spizizenii W23 (Prokaryotes > Bacteria > Bacilli > Bacillus)
The steps and any description are KEGG's general ones. This genome's genes are matched to them by orthology.

## Reaction sequence 1
1) Pyruvate => (S)-2-Acetolactate. (S)-2-Acetolactate + CO2 <=> 2 Pyruvate (R00226, EC 2.2.1.6). Catalysed by acetolactate synthase I/II/III large subunit: ilvB (BSUW23_13725), alsS (BSUW23_17700); acetolactate synthase I/III small subunit: ilvH (BSUW23_13720).
2) (S)-2-Acetolactate <=> 3-Hydroxy-3-methyl-2-oxobutanoic acid (R05071, EC 1.1.1.86). Catalysed by ketol-acid reductoisomerase: ilvC (BSUW23_13715).
3) 3-Hydroxy-3-methyl-2-oxobutanoic acid => (R)-2,3-Dihydroxy-3-methylbutanoate. (R)-2,3-Dihydroxy-3-methylbutanoate + NADP+ <=> 3-Hydroxy-3-methyl-2-oxobutanoic acid + NADPH + H+ (R04440, EC 1.1.1.86). Catalysed by ketol-acid reductoisomerase: ilvC.
* Alternative to steps 2-3: (S)-2-Acetolactate => (R)-2,3-Dihydroxy-3-methylbutanoate. (R)-2,3-Dihydroxy-3-methylbutanoate + NADP+ <=> (S)-2-Acetolactate + NADPH + H+ (R04439, EC 1.1.1.86). Catalysed by ketol-acid reductoisomerase: ilvC.
4) (R)-2,3-Dihydroxy-3-methylbutanoate => 3-Methyl-2-oxobutanoic acid. (R)-2,3-Dihydroxy-3-methylbutanoate <=> 3-Methyl-2-oxobutanoic acid + H2O (R04441, EC 4.2.1.9). Catalysed by dihydroxy-acid dehydratase: ilvD (BSUW23_10700).
5) 3-Methyl-2-oxobutanoic acid <=> L-Valine. L-Valine + 2-Oxoglutarate <=> 3-Methyl-2-oxobutanoic acid + L-Glutamate (R01214, EC 2.6.1.42). Catalysed by branched-chain amino acid aminotransferase: ilvE (BSUW23_01215), ilvK (BSUW23_19115).
6) New starting compound: 2-Oxobutanoate => (S)-2-Aceto-2-hydroxybutanoate. Pyruvate + 2-Oxobutanoate <=> (S)-2-Aceto-2-hydroxybutanoate + CO2 (R08648, EC 2.2.1.6). Catalysed by acetolactate synthase I/II/III large subunit: ilvB, alsS; acetolactate synthase I/III small subunit: ilvH.
7) (S)-2-Aceto-2-hydroxybutanoate <=> (R)-3-Hydroxy-3-methyl-2-oxopentanoate (R05069, EC 1.1.1.86). Catalysed by ketol-acid reductoisomerase: ilvC.
8) (R)-3-Hydroxy-3-methyl-2-oxopentanoate => (R)-2,3-Dihydroxy-3-methylpentanoate. (R)-2,3-Dihydroxy-3-methylpentanoate + NADP+ <=> (R)-3-Hydroxy-3-methyl-2-oxopentanoate + NADPH + H+ (R05068, EC 1.1.1.86). Catalysed by ketol-acid reductoisomerase: ilvC.
9) (R)-2,3-Dihydroxy-3-methylpentanoate => (S)-3-Methyl-2-oxopentanoic acid. (R)-2,3-Dihydroxy-3-methylpentanoate <=> (S)-3-Methyl-2-oxopentanoic acid + H2O (R05070, EC 4.2.1.9). Catalysed by dihydroxy-acid dehydratase: ilvD.
10) (S)-3-Methyl-2-oxopentanoic acid <=> L-Isoleucine. L-Isoleucine + 2-Oxoglutarate <=> (S)-3-Methyl-2-oxopentanoic acid + L-Glutamate (R02199, EC 2.6.1.42). Catalysed by branched-chain amino acid aminotransferase: ilvE, ilvK.

## Reaction sequence 2
1) Oxaloacetate + Acetyl-CoA => Citrate. Citrate + CoA <=> Acetyl-CoA + H2O + Oxaloacetate (R00351, EC 2.3.3.1, 2.3.3.5). Catalysed by citrate synthase: citA (BSUW23_04765), mmgD (BSUW23_11935), citZ (BSUW23_14165).
2) Citrate => Isocitrate. Citrate <=> cis-Aconitate + H2O (R01325, EC 4.2.1.3). Catalysed by aconitate hydratase: citB (BSUW23_09250). Then: Isocitrate <=> cis-Aconitate + H2O (R01900, EC 4.2.1.3). Catalysed by aconitate hydratase: citB. Alternatively: Citrate <=> Isocitrate (R01324, EC 4.2.1.3). Catalysed by aconitate hydratase: citB.
3) Isocitrate => 2-Oxoglutarate. Isocitrate + NADP+ <=> Oxalosuccinate + NADPH + H+ (R01899, EC 1.1.1.42). Catalysed by isocitrate dehydrogenase: icd (BSUW23_14160). Then: Oxalosuccinate <=> 2-Oxoglutarate + CO2 (R00268, EC 1.1.1.42). Catalysed by isocitrate dehydrogenase: icd. Alternatively: Isocitrate + NADP+ <=> 2-Oxoglutarate + CO2 + NADPH + H+ (R00267, EC 1.1.1.42). Catalysed by isocitrate dehydrogenase: icd.

## Reaction sequence 3
1) L-Glutamate => N-Acetyl-L-glutamate. Acetyl-CoA + L-Glutamate <=> CoA + N-Acetyl-L-glutamate (R00259, EC 2.3.1.1). Catalysed by glutamate N-acetyltransferase / amino-acid N-acetyltransferase: argJ (BSUW23_05660); N-acetylglutamate synthase: BSUW23_10200.
2) N-Acetyl-L-glutamate => N-Acetyl-L-glutamate 5-phosphate. ATP + N-Acetyl-L-glutamate <=> ADP + N-Acetyl-L-glutamate 5-phosphate (R02649, EC 2.7.2.8). Catalysed by acetylglutamate kinase: argB (BSUW23_05665).
3) N-Acetyl-L-glutamate 5-phosphate => N-Acetyl-L-glutamate 5-semialdehyde. N-Acetyl-L-glutamate 5-semialdehyde + Orthophosphate + NADP+ <=> N-Acetyl-L-glutamate 5-phosphate + NADPH + H+ (R03443, EC 1.2.1.38). Catalysed by N-acetyl-gamma-glutamyl-phosphate reductase: argC (BSUW23_05655).
4) N-Acetyl-L-glutamate 5-semialdehyde => N-Acetylornithine. N-Acetylornithine + 2-Oxoglutarate <=> N-Acetyl-L-glutamate 5-semialdehyde + L-Glutamate (R02283, EC 2.6.1.11). Catalysed by acetylornithine/N-succinyldiaminopimelate aminotransferase: argD (BSUW23_05670).
5) N-Acetylornithine => L-Ornithine. N-Acetylornithine + H2O <=> Acetate + L-Ornithine (R00669, EC 3.5.1.16). Catalysed by acetylornithine deacetylase: yodQ (BSUW23_10545). Alternatively: N-Acetylornithine + L-Glutamate <=> L-Ornithine + N-Acetyl-L-glutamate (R02282, EC 2.3.1.35). Catalysed by glutamate N-acetyltransferase / amino-acid N-acetyltransferase: argJ.

## Reaction sequence 4
1) 3-Methyl-2-oxobutanoic acid + Acetyl-CoA => alpha-Isopropylmalate. alpha-Isopropylmalate + CoA <=> Acetyl-CoA + 3-Methyl-2-oxobutanoic acid + H2O (R01213, EC 2.3.3.13). Catalysed by 2-isopropylmalate synthase: leuA (BSUW23_13710).
2) alpha-Isopropylmalate => (2R,3S)-3-Isopropylmalate. alpha-Isopropylmalate <=> 2-Isopropylmaleate + H2O (R03968, EC 4.2.1.33). Catalysed by 3-isopropylmalate/(R)-2-methylmalate dehydratase large subunit: leuC (BSUW23_13700); 3-isopropylmalate/(R)-2-methylmalate dehydratase small subunit: leuD (BSUW23_13695). Then: (2R,3S)-3-Isopropylmalate <=> 2-Isopropylmaleate + H2O (R04001, EC 4.2.1.33). Catalysed by 3-isopropylmalate/(R)-2-methylmalate dehydratase large subunit: leuC; 3-isopropylmalate/(R)-2-methylmalate dehydratase small subunit: leuD.
3) (2R,3S)-3-Isopropylmalate => 4-Methyl-2-oxopentanoate. (2R,3S)-3-Isopropylmalate + NAD+ <=> (2S)-2-Isopropyl-3-oxosuccinate + NADH + H+ (R04426, EC 1.1.1.85). Catalysed by 3-isopropylmalate dehydrogenase: leuB (BSUW23_13705). Then: 4-Methyl-2-oxopentanoate + CO2 <=> (2S)-2-Isopropyl-3-oxosuccinate (R01652). Non-enzymatic.

## Reaction sequence 5 (genes listed for only part of it)
1) Pyruvate => (R)-2-Methylmalate. Reaction R07399. No gene is listed for this step.
2) (R)-2-Methylmalate => 2-Methylmaleate. (R)-2-Methylmalate <=> 2-Methylmaleate + H2O (R03896, EC 4.2.1.35). Catalysed by 3-isopropylmalate/(R)-2-methylmalate dehydratase large subunit: leuC; 3-isopropylmalate/(R)-2-methylmalate dehydratase small subunit: leuD.
3) 2-Methylmaleate => D-erythro-3-Methylmalate. 2-Methylmaleate + H2O <=> D-erythro-3-Methylmalate (R03898, EC 4.2.1.35). Catalysed by 3-isopropylmalate/(R)-2-methylmalate dehydratase large subunit: leuC; 3-isopropylmalate/(R)-2-methylmalate dehydratase small subunit: leuD.
4) D-erythro-3-Methylmalate => 2-Oxobutanoate. 2-Oxobutanoate + CO2 + NADH + H+ <=> D-erythro-3-Methylmalate + NAD+ (R00994, EC 1.1.1.85). Catalysed by 3-isopropylmalate dehydrogenase: leuB.

## Further reactions
* L-Aspartate => 4-Phospho-L-aspartate. ATP + L-Aspartate <=> ADP + 4-Phospho-L-aspartate (R00480, EC 2.7.2.4). Catalysed by aspartate kinase: yclM (BSUW23_01960), dapG (BSUW23_08630), lysC (BSUW23_13815).
* 4-Phospho-L-aspartate => L-Aspartate 4-semialdehyde. L-Aspartate 4-semialdehyde + Orthophosphate + NADP+ <=> 4-Phospho-L-aspartate + NADPH + H+ (R02291, EC 1.2.1.11). Catalysed by aspartate-semialdehyde dehydrogenase: asd (BSUW23_08625).
* Links 2-Oxoglutarate + L-Phenylalanine and L-Glutamate + Phenylpyruvate. L-Phenylalanine + 2-Oxoglutarate <=> Phenylpyruvate + L-Glutamate (R00694, EC 2.6.1.1). Catalysed by aspartate aminotransferase: aspB (BSUW23_10970); aspartate aminotransferase: yhdR (BSUW23_04840).
* Links 2-Oxoglutarate + L-Tyrosine and L-Glutamate + 3-(4-Hydroxyphenyl)pyruvate. L-Tyrosine + 2-Oxoglutarate <=> 3-(4-Hydroxyphenyl)pyruvate + L-Glutamate (R00734, EC 2.6.1.1). Catalysed by aspartate aminotransferase: aspB; aspartate aminotransferase: yhdR.
* 2-Oxoglutarate => Succinyl-CoA. 2-Oxoglutarate + CoA + NAD+ <=> Succinyl-CoA + CO2 + NADH + H+ (R08549, EC 1.2.1.105). Catalysed by 2-oxoglutarate dehydrogenase E1 component: odhA (BSUW23_10350); dihydrolipoyl dehydrogenase: acoL (BSUW23_04105), pdhD (BSUW23_07515), lpdV (BSUW23_11895); 2-oxoglutarate dehydrogenase E2 component (dihydrolipoamide succinyltransferase): odhB (BSUW23_10345).
* 2-Oxoadipate => Glutaryl-CoA. 2-Oxoadipate + CoA + NAD+ <=> Glutaryl-CoA + CO2 + NADH + H+ (R01933, EC 1.2.1.-). Catalysed by dihydrolipoyl dehydrogenase: acoL, pdhD, lpdV; 2-oxoglutarate dehydrogenase E2 component (dihydrolipoamide succinyltransferase): odhB.
* Pyruvate => Acetyl-CoA. Pyruvate + CoA + NAD+ <=> Acetyl-CoA + CO2 + NADH + H+ (R00209, EC 1.2.1.104). Catalysed by pyruvate dehydrogenase E1 component subunit alpha: pdhA (BSUW23_07500); pyruvate dehydrogenase E1 component subunit beta: pdhB (BSUW23_07505); dihydrolipoyl dehydrogenase: acoL, pdhD, lpdV; pyruvate dehydrogenase E2 component (dihydrolipoyllysine-residue acetyltransferase): acoC (BSUW23_04100), pdhC (BSUW23_07510).
* (S)-2-Acetolactate => (R)-Acetoin. (S)-2-Acetolactate <=> (R)-Acetoin + CO2 (R02948, EC 4.1.1.5). Catalysed by acetolactate decarboxylase: alsD (BSUW23_17695).
* 3-Methyl-2-oxobutanoic acid => 2-Methylpropanoyl-CoA. 3-Methyl-2-oxobutanoic acid + CoA + NAD+ <=> 2-Methylpropanoyl-CoA + CO2 + NADH + H+ (R01210, EC 1.2.1.25). Catalysed by 2-oxoisovalerate dehydrogenase E1 component subunit alpha: bkdAA (BSUW23_11890); 2-oxoisovalerate dehydrogenase E1 component subunit beta: bkdAB (BSUW23_11885); dihydrolipoyl dehydrogenase: acoL, pdhD, lpdV; 2-oxoisovalerate dehydrogenase E2 component (dihydrolipoyl transacylase): bkdB (BSUW23_11880).
* 2-Oxobutanoate <=> (S)-2-Aminobutanoate. (S)-2-Aminobutanoate + 2-Oxoglutarate <=> 2-Oxobutanoate + L-Glutamate (R10991, EC 2.6.1.42). Catalysed by branched-chain amino acid aminotransferase: ilvE, ilvK.
* (S)-3-Methyl-2-oxopentanoic acid => (S)-2-Methylbutanoyl-CoA. (S)-3-Methyl-2-oxopentanoic acid + CoA + NAD+ <=> (S)-2-Methylbutanoyl-CoA + CO2 + NADH + H+ (R03171, EC 1.2.1.25). Catalysed by 2-oxoisovalerate dehydrogenase E1 component subunit alpha: bkdAA; 2-oxoisovalerate dehydrogenase E1 component subunit beta: bkdAB; dihydrolipoyl dehydrogenase: acoL, pdhD, lpdV; 2-oxoisovalerate dehydrogenase E2 component (dihydrolipoyl transacylase): bkdB.
* Oxaloacetate <=> L-Aspartate. L-Aspartate + 2-Oxoglutarate <=> Oxaloacetate + L-Glutamate (R00355, EC 2.6.1.1). Catalysed by aspartate aminotransferase: aspB; aspartate aminotransferase: yhdR.
* alpha-Isopropylmalate => (2R,3S)-3-Isopropylmalate. (2R,3S)-3-Isopropylmalate <=> alpha-Isopropylmalate (R10170, EC 4.2.1.33). Catalysed by 3-isopropylmalate/(R)-2-methylmalate dehydratase large subunit: leuC; 3-isopropylmalate/(R)-2-methylmalate dehydratase small subunit: leuD.
* (2R,3S)-3-Isopropylmalate => 4-Methyl-2-oxopentanoate. (2R,3S)-3-Isopropylmalate + NAD+ <=> 4-Methyl-2-oxopentanoate + CO2 + NADH + H+ (R10052, EC 1.1.1.85). Catalysed by 3-isopropylmalate dehydrogenase: leuB.
* 4-Methyl-2-oxopentanoate <=> L-Leucine. L-Leucine + 2-Oxoglutarate <=> 4-Methyl-2-oxopentanoate + L-Glutamate (R01090, EC 2.6.1.42). Catalysed by branched-chain amino acid aminotransferase: ilvE, ilvK.
* 4-Methyl-2-oxopentanoate => 3-Methylbutanoyl-CoA. 4-Methyl-2-oxopentanoate + CoA + NAD+ <=> 3-Methylbutanoyl-CoA + CO2 + NADH + H+ (R01651, EC 1.2.1.25). Catalysed by 2-oxoisovalerate dehydrogenase E1 component subunit alpha: bkdAA; 2-oxoisovalerate dehydrogenase E1 component subunit beta: bkdAB; dihydrolipoyl dehydrogenase: acoL, pdhD, lpdV; 2-oxoisovalerate dehydrogenase E2 component (dihydrolipoyl transacylase): bkdB.
* 2-(2'-Methylthio)ethylmalic acid <=> 3-(2'-Methylthio)ethylmalic acid (R08620, EC 4.2.1.170). Catalysed by 3-isopropylmalate/(R)-2-methylmalate dehydratase large subunit: leuC.
* Links 2-Oxo-5-methylthiopentanoic acid and Homomethionine. 2-Oxo-5-methylthiopentanoic acid + L-Amino acid <=> Homomethionine + 2-Oxo acid (R08622, EC 2.6.1.-). Catalysed by branched-chain amino acid aminotransferase: ilvE, ilvK.
* 2-(3'-Methylthio)propylmalic acid <=> 3-(3'-Methylthio)propylmalic acid (R08624, EC 4.2.1.170). Catalysed by 3-isopropylmalate/(R)-2-methylmalate dehydratase large subunit: leuC.
* Links 2-Oxo-6-methylthiohexanoic acid and Dihomomethionine. 2-Oxo-6-methylthiohexanoic acid + L-Amino acid <=> Dihomomethionine + 2-Oxo acid (R08626, EC 2.6.1.-). Catalysed by branched-chain amino acid aminotransferase: ilvE, ilvK.
* 2-(4'-Methylthio)butylmalic acid <=> 3-(4'-Methylthio)butylmalic acid (R08628, EC 4.2.1.170). Catalysed by 3-isopropylmalate/(R)-2-methylmalate dehydratase large subunit: leuC.
* 2-(5'-Methylthio)pentylmalic acid <=> 3-(5'-Methylthio)pentylmalic acid (R08634, EC 4.2.1.170). Catalysed by 3-isopropylmalate/(R)-2-methylmalate dehydratase large subunit: leuC.
* 2-(6'-Methylthio)hexylmalic acid <=> 3-(6'-Methylthio)hexylmalic acid (R08641, EC 4.2.1.170). Catalysed by 3-isopropylmalate/(R)-2-methylmalate dehydratase large subunit: leuC.
* 2-(7'-Methylthio)heptylmalic acid <=> 3-(7'-Methylthio)heptylmalic acid (R08645, EC 4.2.1.170). Catalysed by 3-isopropylmalate/(R)-2-methylmalate dehydratase large subunit: leuC.

Name of this pathway: 2-Oxocarboxylic acid metabolism - Bacillus subtilis subsp. spizizenii W23
KEGG pathway bss01210
Class: Pathway map

## Modules complete in this genome
* Valine/isoleucine biosynthesis, pyruvate => valine / 2-oxobutanoate => isoleucine (M00019)
* Ornithine biosynthesis, glutamate => ornithine (M00028)
* Citrate cycle, first carbon oxidation, oxaloacetate => 2-oxoglutarate (M00010)
* Citrate cycle, second carbon oxidation, 2-oxoglutarate => oxaloacetate (M00011)
* Leucine biosynthesis, 2-oxoisovalerate => 2-oxoisocaproate (M00432)
* Pyruvate oxidation, pyruvate => acetyl-CoA (M00307)
